One subsystem of Path2Models BMID000000142201, a genome-scale metabolic model of Thioflavicoccus mobilis 8321: 7 reactions and 6 genes.
The model assigns no subsystems; reactions are grouped by the KEGG pathway of their KEGG reaction, so a group may be only a fragment of its pathway. Arrows are two-way because the pipeline did not curate directions.

1. Hydrogen selenide:NADP+ oxidoreductase, EC 1.8.1.2, 1.8.1.9
   2 H(+) + 3 H2O + 3 NADP(+) + hydrogen selenide <-> 5 H(+) + selenous acid + 3 NADPH  (intracellular)
   Genes: Thimo_2447

2. L-selenocysteine selenide-lyase (L-alanine-forming), EC 4.4.1.16
   H(+) + L-alanine zwitterion + an oxidized electron acceptor + hydrogen selenide <-> AH2 + L-selenocysteine zwitterion  (intracellular)
   Genes: Thimo_2424

3. ATP:selenate adenylyltransferase, EC 2.7.7.4
   2 H(+) + selenic acid + ATP <-> 2 H(+) + diphosphate(3-) + adenosine 5'-phosphoselenate  (intracellular)
   Genes: Thimo_1948

4. Selenomethionine:tRNAMet ligase (AMP-forming), EC 6.1.1.10
   diphosphate(3-) + AMP + Sem-tRNA(Met) <-> L-selenomethionine + ATP + tRNA(Met)  (intracellular)
   Genes: Thimo_0959

5. 5-methyltetrahydropteroyltri-L-glutamate:L-selenohomocysteine Se-methyltransferase, EC 2.1.1.13, 2.1.1.14
   5 H(+) + L-selenomethionine + tetrahydropteroyltri-L-glutamate(4-) <-> 5 H(+) + selenohomocysteine + 5-methyltetrahydropteroyltri-L-glutamate(4-)  (intracellular)
   Genes: Thimo_0495 or Thimo_1455

6. Se-methyl-L-selenocysteine methaneselenol-lyase (deaminating; pyruvate-forming), EC 4.4.1.16
   H2O + Se-methyl-L-selenocysteine zwitterion <-> NH4(+) + pyruvate + methylselenol  (intracellular)
   Genes: Thimo_2424

7. methaneselenol:NADP+ oxidoreductase, EC 1.8.1.9
   2 H2O + 2 NADP(+) + methylselenol <-> 2 H(+) + Methylselenic acid + 2 NADPH  (intracellular)
   Genes: Thimo_2447

Subsystem: Selenocompound metabolism